Sulfur metabolism in an organism or community that the file does not name
Subsystem of Pseudomonas_E_qingdaonensis_S5_bc5__testmultiplegenomes.RAST.fbamodel (TheMEMOLab/SalmonMicrobialGenomeAtlas_SMGA), a genome-scale metabolic model of an organism or community that the file does not name. It holds 4 reactions and 20 genes.
The model file names no subsystems; reactions are grouped by the subsystem or pathway that their identifiers have in BiGG, VMH, KEGG or MetaCyc, so a group may be only a fragment of its pathway.

reaction | equation | compartment | EC | gene rule | PMID
thiosulfate:cyanide sulfurtranserase | HCN + H2S2O3 ⇌ H+ + Sulfite + Thiocyanate | cytosol_0 | 2.8.1.1 | (Pseudomonas_E_qingdaonensis_S5_bc5__testmultiplegenomes.RAST.CDS.4833 or Pseudomonas_E_qingdaonensis_S5_bc5__testmultiplegenomes.RAST.CDS.5859 or Pseudomonas_E_qingdaonensis_S5_bc5__testmultiplegenomes.RAST.CDS.4832) or Pseudomonas_E_qingdaonensis_S5_bc5__testmultiplegenomes.RAST.CDS.4619 | -
hydrogen-sulfide:NADP+ oxidoreductase | 3 NADPH + 3 H+ + Sulfite → 3 H2O + 3 NADP + H2S | cytosol_0 | 1.8.1.2, 1.8.2.2 | (Pseudomonas_E_qingdaonensis_S5_bc5__testmultiplegenomes.RAST.CDS.2586 or Pseudomonas_E_qingdaonensis_S5_bc5__testmultiplegenomes.RAST.CDS.2587 or Pseudomonas_E_qingdaonensis_S5_bc5__testmultiplegenomes.RAST.CDS.1832) and Pseudomonas_E_qingdaonensis_S5_bc5__testmultiplegenomes.RAST.CDS.5435 | -
adenosine 3 5 bisphosphate sulfite oxidized thioredoxin oxidoreductase 3 phosphoadenosine 5 phosphosulfate forming | 3-phosphoadenylylsulfate + trdrd → Adenosine 3-5-bisphosphate + H+ + Sulfite + trdox | cytosol_0 | 1.8.4.8 | Pseudomonas_E_qingdaonensis_S5_bc5__testmultiplegenomes.RAST.CDS.1256 or (Pseudomonas_E_qingdaonensis_S5_bc5__testmultiplegenomes.RAST.CDS.3623 or Pseudomonas_E_qingdaonensis_S5_bc5__testmultiplegenomes.RAST.CDS.1106 or Pseudomonas_E_qingdaonensis_S5_bc5__testmultiplegenomes.RAST.CDS.3491 or Pseudomonas_E_qingdaonensis_S5_bc5__testmultiplegenomes.RAST.CDS.4943 or Pseudomonas_E_qingdaonensis_S5_bc5__testmultiplegenomes.RAST.CDS.3622) | -
FMNH2-dependent monooxygenase (methanesulfonate) | O2 + FMNH2 + methanesulfonate → H2O + FMN + Formaldehyde + H+ + Sulfite | cytosol_0 | 1.14.14.34 | Pseudomonas_E_qingdaonensis_S5_bc5__testmultiplegenomes.RAST.CDS.69 or Pseudomonas_E_qingdaonensis_S5_bc5__testmultiplegenomes.RAST.CDS.2456 or Pseudomonas_E_qingdaonensis_S5_bc5__testmultiplegenomes.RAST.CDS.66 or Pseudomonas_E_qingdaonensis_S5_bc5__testmultiplegenomes.RAST.CDS.5544 or Pseudomonas_E_qingdaonensis_S5_bc5__testmultiplegenomes.RAST.CDS.5545 or Pseudomonas_E_qingdaonensis_S5_bc5__testmultiplegenomes.RAST.CDS.5543 | -